Enterococcus_faecalis (RamanLab/Metabolic-Modelling-of-the-ISS-Microbiome): One carbon pool by folate
Organism: Enterococcus faecalis
7 reactions and 4 genes.
The model file names no subsystems; reactions are grouped by the subsystem or pathway that their identifiers have in BiGG, VMH, KEGG or MetaCyc, so a group may be only a fragment of its pathway.

1. 5,10-methylenetetrahydrofolate:NADP+ oxidoreductase, EC 1.5.1.5
   NADP + 5-10-Methylenetetrahydrofolate <=> NADPH + 5-10-Methenyltetrahydrofolate  (cytosol)
   Genes: EA94_RS10430

2. 5,10-Methenyltetrahydrofolate 5-hydrolase(decyclizing), EC 3.5.4.9
   H2O + 5-10-Methenyltetrahydrofolate <=> H+ + 10-Formyltetrahydrofolate  (cytosol)
   Genes: EA94_RS03130 or EA94_RS10430

3. Formate:tetrahydrofolate ligase (ADP-forming), EC 6.3.4.3
   ATP + Formate + Tetrahydrofolate <=> ADP + Phosphate + 10-Formyltetrahydrofolate  (cytosol)
   Genes: EA94_RS03130

4. 5-Formyltetrahydrofolate cyclo-ligase (ADP-forming), EC 6.3.3.2
   ATP + 5-Formyltetrahydrofolate => ADP + Phosphate + 5-10-Methenyltetrahydrofolate  (cytosol)
   Genes: EA94_RS07485

5. 5,6,7,8-Tetrahydrofolate:NADP+ oxidoreductase, EC 1.5.1.3
   NADP + Tetrahydrofolate <=> NADPH + H+ + Dihydrofolate  (cytosol)
   Genes: EA94_RS02425

6. Dihydrofolate:NADP+ oxidoreductase, EC 1.5.1.3
   NADP + Dihydrofolate <=> NADPH + H+ + Folate  (cytosol)
   Genes: EA94_RS02425

7. 5-methyltetrahydrofolate:NADP+ oxidoreductase, EC 1.5.1.20
   5-10-Methylenetetrahydrofolate + H+ + NADPH => NADP + 5-Methyltetrahydrofolate  (cytosol)

Genes: EA94_RS10430, EA94_RS03130, EA94_RS07485, EA94_RS02425